One subsystem of Path2Models BMID000000141647, a genome-scale metabolic model of Wolbachia pipientis subsp. Culex pipiens (strain wPip): 2 reactions and 2 genes.
The model assigns no subsystems; reactions are grouped by the KEGG pathway of their KEGG reaction, so a group may be only a fragment of its pathway. Arrows are two-way because the pipeline did not curate directions.

reaction | equation | compartment | EC | gene rule | PMID
2-Oxoadipate:lipoamde 2-oxidoreductase(decarboxylating and acceptor-succinylating) | 2 H(+) + 2-oxoadipate(2-) + Enzyme N6-(lipoyl)lysine <=> CO(2) + [Dihydrolipoyllysine-residue succinyltransferase] S-glutaryldihydrolipoyllysine | intracellular | 1.2.4.2 | WPa_0520 | -
Glutaryl-CoA:dihydrolipoamide S-succinyltransferase | dihydrolipoylprotein + glutaryl-CoA(5-) <=> CoA + [Dihydrolipoyllysine-residue succinyltransferase] S-glutaryldihydrolipoyllysine | intracellular | 2.3.1.61 | WPa_0062 | -

Subsystem: Lysine degradation